Path2Models BMID000000140343: Biotin metabolism
Organism: Haemophilus influenzae (strain PittGG)
18 reactions and 19 genes.
The model assigns no subsystems; reactions are grouped by the KEGG pathway of their KEGG reaction, so a group may be only a fragment of its pathway. Arrows are two-way because the pipeline did not curate directions.

reaction | equation | compartment | EC | gene rule | PMID
MNXR48741_i: Biotinyl-5'-AMP:apo-[carboxylase] ligase (AMP-forming) | H(+) + AMP + Holo-[carboxylase] <-> biotinyl-5'-AMP + Apo-[carboxylase] | intracellular | 6.3.4.10, 6.3.4.11, 6.3.4.15, 6.3.4.9 | CGSHiGG_03730 | -
MNXR934_i: biotin:CoA ligase (AMP-forming) | H(+) + ATP + biotin <-> diphosphate(3-) + biotinyl-5'-AMP | intracellular | 6.2.1.11, 6.3.4.10, 6.3.4.11, 6.3.4.15, 6.3.4.9 | CGSHiGG_03730 | -
MNXR1141_i: 6-Carboxyhyxanoate:CoA ligase (AMP-forming) | diphosphate(3-) + AMP + pimeloyl-CoA(5-) <-> CoA + pimelate(2-) + ATP | intracellular | 6.2.1.14 | MetaCyc_GJA4_35_MONOMER | -
MNXR1455_i: 7,8-Diaminononanoate:carbon-dioxide cyclo-ligase | 3 H(+) + dethiobiotin(1-) + ADP + phosphate <-> 7,8-diaminononanoate cation + CO(2) + ATP | intracellular | 6.3.3.3 | CGSHiGG_00205 or CGSHiGG_01110 or MetaCyc_GJA4_38_MONOMER or MetaCyc_GJA4_39_MONOMER or MetaCyc_GJA4_193_MONOMER or MetaCyc_GJA4_194_MONOMER | -
MNXR733_i: 6-Carboxyhexanoyl-CoA:L-alanine C-carboxyhexanoyltransferase (decarboxylating) | H(+) + L-alanine zwitterion + pimeloyl-CoA(5-) <-> 8-amino-7-oxononanoic acid zwitterion + CoA + CO(2) | intracellular | 2.3.1.47 | CGSHiGG_00190 or MetaCyc_GJA4_35_MONOMER or MetaCyc_GJA4_37_MONOMER | -
MNXR700_i: S-Adenosyl-L-methionine:8-amino-7-oxononanoate aminotransferase | 8-amino-7-oxononanoic acid zwitterion + S-adenosyl-L-methionine <-> 7,8-diaminononanoate cation + S-adenosyl-4-methylthio-2-oxobutanoate | intracellular | 2.6.1.62 | CGSHiGG_00185 or MetaCyc_GJA4_34_MONOMER | -
MNXR61376_i: RXN-11484.c | 8-amino-7-oxononanoic acid zwitterion + CO(2) + holo-[acyl-carrier protein] <-> Pimelyl-[acyl-carrier protein] + L-alanine zwitterion | intracellular | 2.3.1.47 | CGSHiGG_00190 | -
MNXR9407_i: pimelyl-[acyl-carrier protein] methyl ester hydrolase | Pimelyl-[acyl-carrier protein] + methanol <-> Pimelyl-[acyl-carrier protein] methyl ester + H2O | intracellular | 3.1.1.85 | CGSHiGG_00195 | -
MNXR61374_i: pimelyl-[acyl-carrier protein]-methyl-ester:NADP+ oxidoreductase | H(+) + NADPH + Enoylpimeloyl-[acp] methyl ester <-> Pimelyl-[acyl-carrier protein] methyl ester + NADP(+) | intracellular | 1.3.1.10 | CGSHiGG_02410 | -
MNXR61368_i: 3-hydroxyglutaryl-[acp]-methyl-ester:NADP+ oxidoreductase | H(+) + NADPH + 3-Ketoglutaryl-[acp] methyl ester <-> NADP(+) + 3-Hydroxyglutaryl-[acp] methyl ester | intracellular | 1.1.1.100 | CGSHiGG_03370 | -
MNXR61369_i: 3-hydroxyglutaryl-[acp]-methyl-ester hydro-lyase | H2O + Enoylglutaryl-[acp] methyl ester <-> 3-Hydroxyglutaryl-[acp] methyl ester | intracellular | 4.2.1.59 | CGSHiGG_08945 | -
MNXR61370_i: glutaryl-[acp]-methyl-ester:NADP+ oxidoreductase | H(+) + NADPH + Enoylglutaryl-[acp] methyl ester <-> NADP(+) + Glutaryl-[acp] methyl ester | intracellular | 1.3.1.10 | CGSHiGG_02410 | -
MNXR61371_i: glutaryl-[acp]-methyl-ester:malonyl-[acyl-carrier protein] C-acyltransferase (decarboxylating) | CO(2) + holo-[acyl-carrier protein] + 3-Ketopimeloyl-[acp] methyl ester <-> carboxyacetyl-[acyl-carrier protein] + Glutaryl-[acp] methyl ester | intracellular | 2.3.1.179, 2.3.1.41 | CGSHiGG_00290 | -
MNXR61181_i: S-adenosyl-L-methionine:malonyl-CoA O-methyltransferase | H(+) + S-adenosyl-L-homocysteine + Malonyl-[acp] methyl ester <-> S-adenosyl-L-methionine + carboxyacetyl-[acyl-carrier protein] | intracellular | 2.1.1.197 | CGSHiGG_00200 | -
MNXR59220_i: dethiobiotin:sulfur sulfurtransferase | 2 H(+) + dethiobiotin(1-) + 2 S-adenosyl-L-methionine + 2 e(-) + a sulfur acceptor <-> biotin + 2 5'-deoxyadenosine + 2 L-methionine zwitterion | intracellular | 2.8.1.6 | CGSHiGG_08725 | -
MNXR61367_i: malonyl-[acyl-carrier protein]-methyl-ester:malonyl-[acyl-carrier protein] C-acyltransferase | CO(2) + holo-[acyl-carrier protein] + 3-Ketoglutaryl-[acp] methyl ester <-> carboxyacetyl-[acyl-carrier protein] + Malonyl-[acp] methyl ester | intracellular | 2.3.1.179, 2.3.1.41 | CGSHiGG_00290 | -
MNXR61372_i: 3-hydroxypimeloyl-[acp]-methyl-ester:NADP+ oxidoreductase | H(+) + NADPH + 3-Ketopimeloyl-[acp] methyl ester <-> NADP(+) + 3-Hydroxypimeloyl-[acp] methyl ester | intracellular | 1.1.1.100 | CGSHiGG_03370 | -
MNXR61373_i: 3-hydroxypimeloyl-[acp]-methyl-ester hydro-lyase | H2O + Enoylpimeloyl-[acp] methyl ester <-> 3-Hydroxypimeloyl-[acp] methyl ester | intracellular | 4.2.1.59 | CGSHiGG_08945 | -